One subsystem of SRR9220185.asm1 (Gibbons-Lab/2021_microbiome_course_data), a genome-scale metabolic model of an organism or community that the file does not name: 198 reactions and 128 genes (part 1 of 2).
The model file names no subsystems; reactions are grouped by the subsystem or pathway that their identifiers have in BiGG, VMH, KEGG or MetaCyc, so a group may be only a fragment of its pathway.

reaction | equation | compartment | EC | gene rule | PMID
1,2 diacylglycerol transport via flipping (periplasm to cytoplasm, n-C12:0) | 1,2-Diacyl-sn-glycerol (didodecanoyl, n-C12:0) [periplasm] -> 1,2-Diacyl-sn-glycerol (didodecanoyl, n-C12:0) [cytosol] | several | - | - | -
1,2 diacylglycerol transport via flipping (periplasm to cytoplasm, n-C14:0) | 1,2-Diacyl-sn-glycerol (ditetradecanoyl, n-C14:0) [periplasm] -> 1,2-Diacyl-sn-glycerol (ditetradecanoyl, n-C14:0) [cytosol] | several | - | - | -
1,2 diacylglycerol transport via flipping (periplasm to cytoplasm, n-C14:1) | 1,2-Diacyl-sn-glycerol (ditetradec-7-enoyl, n-C14:1) [periplasm] -> 1,2-Diacyl-sn-glycerol (ditetradec-7-enoyl, n-C14:1) [cytosol] | several | - | - | -
1,2 diacylglycerol transport via flipping (periplasm to cytoplasm, n-C16:0) | 1,2-Diacyl-sn-glycerol (dihexadecanoyl, n-C16:0) [periplasm] -> 1,2-Diacyl-sn-glycerol (dihexadecanoyl, n-C16:0) [cytosol] | several | - | - | -
1,2 diacylglycerol transport via flipping (periplasm to cytoplasm, n-C16:1) | 1,2-Diacyl-sn-glycerol (dihexadec-9-enoyl, n-C16:1) [periplasm] -> 1,2-Diacyl-sn-glycerol (dihexadec-9-enoyl, n-C16:1) [cytosol] | several | - | - | -
1,2 diacylglycerol transport via flipping (periplasm to cytoplasm, n-C18:0) | 1,2-Diacyl-sn-glycerol (dioctadecanoyl, n-C18:0) [periplasm] -> 1,2-Diacyl-sn-glycerol (dioctadecanoyl, n-C18:0) [cytosol] | several | - | - | -
1,2 diacylglycerol transport via flipping (periplasm to cytoplasm, n-C18:1) | 1,2-Diacyl-sn-glycerol (dioctadec-11-enoyl, n-C18:1) [periplasm] -> 1,2-Diacyl-sn-glycerol (dioctadec-11-enoyl, n-C18:1) [cytosol] | several | - | - | -
(R)-Propane-1,2-diol facilitated transport (periplasm) | (R)-Propane-1,2-diol [periplasm] <-> (R)-Propane-1,2-diol [cytosol] | several | - | k141_168_82 | -
(S)-Propane-1,2-diol facilitated transport (periplasm) | (S)-Propane-1,2-diol [periplasm] <-> (S)-Propane-1,2-diol [cytosol] | several | - | k141_168_82 | -
2 5 diketo D gluconate transport via proton symport  reversible  periplasm | 2,5-diketo-D-gluconate [periplasm] + H+ [periplasm] -> 2,5-diketo-D-gluconate [cytosol] + H+ [cytosol] | several | - | - | -
2-Acyl-sn-glycero-3-phosphatidate (n-C14:1) transporter via facilitated diffusion (periplasm) | 2-tetradec-7-enoyl-sn-glycerol 3-phosphate [periplasm] -> 2-tetradec-7-enoyl-sn-glycerol 3-phosphate [cytosol] | several | - | - | -
2-Acyl-sn-glycero-3-phosphatidate (n-C16:1) transporter via facilitated diffusion (periplasm) | 2-hexadec-9-enoyl-sn-glycerol 3-phosphate [periplasm] -> 2-hexadec-9-enoyl-sn-glycerol 3-phosphate [cytosol] | several | - | - | -
2-Acyl-sn-glycero-3-phosphoethanolamine (n-C14:1) transporter via facilitated diffusion (periplasm) | 2-Acyl-sn-glycero-3-phosphoethanolamine (n-C14:1) [periplasm] -> 2-Acyl-sn-glycero-3-phosphoethanolamine (n-C14:1) [cytosol] | several | - | - | -
2-Acyl-sn-glycero-3-phosphoethanolamine (n-C16:1) transporter via facilitated diffusion (periplasm) | 2-Acyl-sn-glycero-3-phosphoethanolamine (n-C16:1) [periplasm] -> 2-Acyl-sn-glycero-3-phosphoethanolamine (n-C16:1) [cytosol] | several | - | - | -
2-Acyl-sn-glycero-3-phosphoglycerol (n-C14:1) transporter via facilitated diffusion (periplasm) | 2-Acyl-sn-glycero-3-phosphoglycerol (n-C14:1) [periplasm] -> 2-Acyl-sn-glycero-3-phosphoglycerol (n-C14:1) [cytosol] | several | - | - | -
2-Acyl-sn-glycero-3-phosphoglycerol (n-C16:1) transporter via facilitated diffusion (periplasm) | 2-Acyl-sn-glycero-3-phosphoglycerol (n-C16:1) [periplasm] -> 2-Acyl-sn-glycero-3-phosphoglycerol (n-C16:1) [cytosol] | several | - | - | -
2 ketogluconate transporter | 2-Dehydro-D-gluconate [periplasm] + H+ [periplasm] -> 2-Dehydro-D-gluconate [cytosol] + H+ [cytosol] | several | - | - | -
3,4DHBZ1t LPAREN pp RPAREN | 3,4-Dihydroxybenzoate [periplasm] + H+ [periplasm] -> 3,4-Dihydroxybenzoate [cytosol] + H+ [cytosol] | several | - | k141_13_5 | -
P-aminobenzoyl glutamate:H+ symporter | 4-aminobenzoyl-glutamate [periplasm] + H+ [periplasm] -> 4-aminobenzoyl-glutamate [cytosol] + H+ [cytosol] | several | - | k141_20_28 | -
4 Oxopentanoate transport via Na symport | 4 Oxopentanoate [periplasm] + Sodium [periplasm] -> 4 Oxopentanoate [cytosol] + Sodium [cytosol] | several | - | - | -
N-Acetyl-D-glucosamine transport via PEP:Pyr PTS  (periplasm) | N-Acetyl-D-glucosamine [periplasm] + Phosphoenolpyruvate [cytosol] -> N-Acetyl-D-glucosamine 6-phosphate [cytosol] + Pyruvate [cytosol] | several | - | (k141_10_25 and k141_113_54) or (k141_10_25 and k141_113_53 and k141_113_54) or (k141_113_53 and k141_113_54 and k141_9_5) or (k141_113_54 and k141_176_54 and k141_9_5) or (k141_113_53 and k141_113_54 and k141_176_54 and k141_9_5) | -
N-acetyl-D-mannosamine transport via PTS  (periplasm) | N-Acetyl-D-mannosamine [periplasm] + Phosphoenolpyruvate [cytosol] -> N-Acetyl-D-mannosamine 6-phosphate [cytosol] + Pyruvate [cytosol] | several | - | (k141_113_54 and k141_116_34 and k141_24_10 and k141_24_9) or (k141_113_53 and k141_113_54 and k141_116_34 and k141_24_10 and k141_24_9) | -
N-acetylmuramate transport via PEP:Pyr PTS (periplasm) | N-Acetylmuramate [periplasm] + Phosphoenolpyruvate [cytosol] -> N-acetylmuramate 6-phosphate [cytosol] + Pyruvate [cytosol] | several | - | (k141_113_53 and k141_113_54) or (k141_108_8 and k141_113_53 and k141_113_54) or (k141_108_8 and k141_113_53 and k141_113_54 and k141_176_54) | -
Adenine transport via proton symport (reversible) (periplasm) | Adenine [periplasm] + H+ [periplasm] -> Adenine [cytosol] + H+ [cytosol] | several | - | k141_152_11 or k141_25_75 | -
Adenosine transport in via proton symport (periplasm) | Adenosine [periplasm] + H+ [periplasm] -> Adenosine [cytosol] + H+ [cytosol] | several | - | k141_115_32 | -
D-alanyl-D-alanine (DalaDala) transport via ABC system (periplasm) | D-Alanyl-D-alanine [periplasm] + ATP [cytosol] + H2O [cytosol] -> ADP [cytosol] + D-Alanyl-D-alanine [cytosol] + H+ [cytosol] + Phosphate [cytosol] | several | - | k141_178_34 or (k141_178_34 and k141_96_35) or (k141_195_42 and k141_96_35) or (k141_96_34 and k141_96_35 and k141_96_36) or (k141_195_42 and k141_96_33 and k141_96_34 and k141_96_35) or (k141_195_42 and k141_96_31 and k141_96_33 and k141_96_34 and k141_96_35) | -
L-alanine transport via ABC system (periplasm) | L-Alanine [periplasm] + ATP [cytosol] + H2O [cytosol] -> ADP [cytosol] + L-Alanine [cytosol] + H+ [cytosol] + Phosphate [cytosol] | several | - | k141_118_4 and k141_118_5 and k141_118_6 and k141_118_7 | -
L-alanine transport in via proton symport (periplasm) | L-Alanine [periplasm] + H+ [periplasm] -> L-Alanine [cytosol] + H+ [cytosol] | several | - | k141_185_12 or k141_21_25 or k141_56_19 | -
Arbutin transport via PEP:Pyr PTS (periplasm) | Arbutin [periplasm] + Phosphoenolpyruvate [cytosol] -> Arbutin 6-phosphate [cytosol] + Pyruvate [cytosol] | several | - | (k141_113_53 and k141_113_54 and k141_176_57) or (k141_113_53 and k141_113_54 and k141_67_16) or (k141_113_53 and k141_113_54 and k141_9_14) | -
L-arginine transport via ABC system (periplasm) | L-Arginine [periplasm] + ATP [cytosol] + H2O [cytosol] -> ADP [cytosol] + L-Arginine [cytosol] + H+ [cytosol] + Phosphate [cytosol] | several | 3.6.3.21 | k141_56_26 or k141_96_25 or (k141_113_34 and k141_57_17) or (k141_113_35 and k141_57_16) or (k141_21_15 and k141_56_26) or (k141_21_17 and k141_56_27) or (k141_96_23 and k141_96_25) or (k141_56_38 and k141_96_23 and k141_96_25) | -
Arginine/ornithine antiporter (periplasm) | L-Arginine [periplasm] + Ornithine [cytosol] <-> L-Arginine [cytosol] + Ornithine [periplasm] | several | - | k141_108_10 | -
Ornithine transport via ABC system (periplasm) | ATP [cytosol] + H2O [cytosol] + Ornithine [periplasm] -> ADP [cytosol] + H+ [cytosol] + Ornithine [cytosol] + Phosphate [cytosol] | several | 3.6.3.21 | k141_56_26 or (k141_21_15 and k141_56_26) or (k141_21_17 and k141_56_27) or (k141_113_35 and k141_167_46 and k141_56_27 and k141_96_25) | -
L lysine transport in via proton symport  periplasm | L-Arginine [periplasm] + H+ [periplasm] -> L-Arginine [cytosol] + H+ [cytosol] | several | - | k141_98_9 | -
L-aspartate transport via ABC system (periplasm) | L-Aspartate [periplasm] + ATP [cytosol] + H2O [cytosol] -> ADP [cytosol] + L-Aspartate [cytosol] + H+ [cytosol] + Phosphate [cytosol] | several | 3.6.3.21 | (k141_113_34 and k141_21_16) or (k141_113_35 and k141_57_16) or (k141_21_16 and k141_21_18) or (k141_21_15 and k141_21_16 and k141_21_18) | -
L-aspartate uptake via facillitated diffusion | L-Aspartate [periplasm] <-> L-Aspartate [cytosol] | several | - | k141_116_42 | -
L-aspartate transport in via proton symport (periplasm) | L-Aspartate [periplasm] + H+ [periplasm] -> L-Aspartate [cytosol] + H+ [cytosol] | several | - | k141_3_6 | -
Beta-alanine transport in via proton symport (periplasm) | Beta-Alanine [periplasm] + H+ [periplasm] -> Beta-Alanine [cytosol] + H+ [cytosol] | several | - | k141_185_12 or k141_56_19 | -
Bicarbonate transport via ABC system (periplasm) | ATP [cytosol] + H2O [cytosol] + Bicarbonate [periplasm] -> ADP [cytosol] + H+ [cytosol] + Bicarbonate [cytosol] + Phosphate [cytosol] | several | - | k141_95_13 | -
Calcium transport via ABC system (periplasm) | ATP [cytosol] + Calcium [periplasm] + H2O [cytosol] -> ADP [cytosol] + Calcium [cytosol] + H+ [cytosol] + Phosphate [cytosol] | several | 3.6.3.8 | k141_36_2 or k141_95_135 or k141_9_39 | -
Cellobiose transport via PEPPyr PTS | Cellobiose [extracellular space] + Phosphoenolpyruvate [cytosol] -> 6-Phospho-beta-D-glucosyl-(1,4)-D-glucose [cytosol] + Pyruvate [cytosol] | several | - | (k141_113_53 and k141_113_54) or (k141_113_53 and k141_113_54 and k141_186_29) or (k141_113_53 and k141_113_54 and k141_67_16) or (k141_113_53 and k141_176_14 and k141_36_46) or (k141_113_53 and k141_113_54 and k141_186_29 and k141_36_23) or (k141_113_53 and k141_113_54 and k141_178_11 and k141_36_22 and k141_36_23) or (k141_113_53 and k141_113_54 and k141_178_9 and k141_186_29 and k141_36_22) or (k141_113_53 and k141_113_54 and k141_178_9 and k141_36_22 and k141_95_140) | -
L-Cysteinylglycine (Cys-Gly) transport via ABC system (periplasm) | ATP [cytosol] + Cys Gly [periplasm] + H2O [cytosol] -> ADP [cytosol] + Cys Gly [cytosol] + H+ [cytosol] + Phosphate [cytosol] | several | - | (k141_195_42 and k141_96_35) or (k141_96_34 and k141_96_35 and k141_96_36) or (k141_195_42 and k141_96_33 and k141_96_34 and k141_96_35) or (k141_195_42 and k141_96_31 and k141_96_33 and k141_96_34 and k141_96_35) | -
Chitobiose transport via PEP:Pyr PTS (periplasm) | N,N'-diacetylchitobiose [periplasm] + Phosphoenolpyruvate [cytosol] -> Diacetylchitobiose-6-phosphate [cytosol] + Pyruvate [cytosol] | several | - | k141_113_53 or (k141_113_53 and k141_113_54 and k141_178_11 and k141_36_22 and k141_36_23) | -
Citrate transport via sodium symport periplasm | Citrate [periplasm] + 2 Sodium [periplasm] -> Citrate [cytosol] + 2 Sodium [cytosol] | several | - | k141_186_79 | -
Citrate proton symport periplasm | Citrate [periplasm] + H+ [periplasm] -> Citrate [cytosol] + H+ [cytosol] | several | - | k141_67_36 | -
Chloramphenicol transport via diffusion  periplasm to cytosol | Chloramphenicol [periplasm] -> Chloramphenicol [cytosol] | several | - | - | -
CO2 transporter via diffusion (periplasm) | CO2 [periplasm] <-> CO2 [cytosol] | several | - | none (spontaneous) | -
L-carnitine transport via ABC system (periplasm) | ATP [cytosol] + L-Carnitine [periplasm] + H2O [cytosol] -> ADP [cytosol] + L-Carnitine [cytosol] + H+ [cytosol] + Phosphate [cytosol] | several | - | (k141_168_76 and k141_168_77) or (k141_68_3 and k141_68_4) | -
L-carnitine outward transport (H+ antiport) | L-Carnitine [periplasm] + H+ [periplasm] -> L-Carnitine [cytosol] + H+ [cytosol] | several | - | k141_9_8 | -
Crotonobetaine transport via ABC system (periplasm) | ATP [cytosol] + Crotonobetaine [periplasm] + H2O [cytosol] -> ADP [cytosol] + Crotonobetaine [cytosol] + H+ [cytosol] + Phosphate [cytosol] | several | - | k141_168_76 and k141_168_77 | -
Cronobetaine outward transport (H+ antiport) | Crotonobetaine [periplasm] + H+ [periplasm] <-> Crotonobetaine [cytosol] + H+ [cytosol] | several | - | k141_9_8 | -
Copper transport via ABC system (periplasm) | ATP [cytosol] + Copper [periplasm] + H2O [cytosol] -> ADP [cytosol] + Copper [cytosol] + H+ [cytosol] + Phosphate [cytosol] | several | 3.6.3.4 | k141_167_20 or (k141_157_27 and k141_157_28) | -
Cytidine transport in via proton symport (periplasm) | Cytidine [periplasm] + H+ [periplasm] -> Cytidine [cytosol] + H+ [cytosol] | several | - | k141_115_32 | -
Deoxyadenosine transport in via proton symport (periplasm) | Deoxyadenosine [periplasm] + H+ [periplasm] -> Deoxyadenosine [cytosol] + H+ [cytosol] | several | - | k141_115_32 | -
D-alanine transport via ABC peptide transporter | D-Alanine [periplasm] + ATP [cytosol] + H2O [cytosol] -> ADP [cytosol] + D-Alanine [cytosol] + H+ [cytosol] + Phosphate [cytosol] | several | - | k141_118_3 and k141_118_4 and k141_118_6 and k141_118_7 | -
D-alanine transport in via proton symport (periplasm) | D-Alanine [periplasm] + H+ [periplasm] -> D-Alanine [cytosol] + H+ [cytosol] | several | - | k141_185_12 or k141_56_19 | -
Deoxycytidine transport in via proton symport (periplasm) | Deoxycytidine [periplasm] + H+ [periplasm] -> Deoxycytidine [cytosol] + H+ [cytosol] | several | - | k141_115_32 | -
D-serine transport in via proton symport (periplasm) | H+ [periplasm] + D-Serine [periplasm] -> H+ [cytosol] + D-Serine [cytosol] | several | - | k141_185_12 or k141_56_19 | -
Deoxyuridine transport in via proton symport (periplasm) | Deoxyuridine [periplasm] + H+ [periplasm] -> Deoxyuridine [cytosol] + H+ [cytosol] | several | - | k141_115_32 | -
Ethanolamine transport in via proton symport | Ethanolamine [periplasm] + H+ [periplasm] -> Ethanolamine [cytosol] + H+ [cytosol] | several | - | k141_98_9 | -
Fatty-acid--CoA ligase (butanoate transport via vectoral Co-A coupling) | ATP [cytosol] + Butyrate (n-C4:0) [periplasm] + CoA [cytosol] + H+ [periplasm] -> AMP [cytosol] + Butanoyl-CoA [cytosol] + H+ [cytosol] + Diphosphate [cytosol] | several | - | k141_116_54 | -
Fatty-acid--CoA ligase (isovalerate transport via vectoral Co-A coupling) | 3-Methylbutanoic acid [periplasm] + ATP [cytosol] + CoA [cytosol] + H+ [periplasm] -> AMP [cytosol] + H+ [cytosol] + Isovaleryl-CoA [cytosol] + Diphosphate [cytosol] | several | - | k141_116_54 | -
Formaldehyde transport via diffusion (periplasm) | Formaldehyde [periplasm] <-> Formaldehyde [cytosol] | several | - | none (spontaneous) | -
Iron (II) transport via ABC system (GTP) (periplasm) | Fe2+ [periplasm] + GTP [cytosol] + H2O [cytosol] -> Fe2+ [cytosol] + GDP [cytosol] + H+ [cytosol] + Phosphate [cytosol] | several | - | k141_168_73 | -
Iron (III) transport via ABC system (GTP) (periplasm) | Iron (Fe3+) [periplasm] + GTP [cytosol] + H2O [cytosol] -> Iron (Fe3+) [cytosol] + GDP [cytosol] + H+ [cytosol] + Phosphate [cytosol] | several | - | k141_168_73 | -
Enterochelin transport2 via ABC system periplasm | ATP [cytosol] + Enterochelin [cytosol] + H2O [cytosol] -> ADP [cytosol] + Enterochelin [periplasm] + H+ [cytosol] + Phosphate [cytosol] | several | - | k141_176_47 | -
Fructose transport via PEP:Pyr PTS (f6p generating) (periplasm) | D-Fructose [periplasm] + Phosphoenolpyruvate [cytosol] -> D-Fructose 6-phosphate [cytosol] + Pyruvate [cytosol] | several | - | (k141_113_54 and k141_116_34 and k141_24_10 and k141_24_9) or (k141_113_53 and k141_113_54 and k141_116_34 and k141_24_10 and k141_24_9) | -
D-fructose transport via PEP:Pyr PTS (periplasm) | D-Fructose [periplasm] + Phosphoenolpyruvate [cytosol] -> D-Fructose 1-phosphate [cytosol] + Pyruvate [cytosol] | several | - | (k141_113_53 and k141_160_15) or (k141_113_54 and k141_160_15) or (k141_113_53 and k141_113_54 and k141_160_15) | -
Fumarate transport via diffusion in (periplasm) | Fumarate [periplasm] <-> Fumarate [cytosol] | several | - | k141_116_42 | -
Sn-glycerol-3-phosphocholine transport via ABC system (periplasm) | ATP [cytosol] + Sn-Glycero-3-phosphocholine [periplasm] + H2O [cytosol] -> ADP [cytosol] + Sn-Glycero-3-phosphocholine [cytosol] + H+ [cytosol] + Phosphate [cytosol] | several | - | (k141_12_1 and k141_95_20) or (k141_12_1 and k141_95_20 and k141_95_21) | -
Sn-glycerol-3-phosphoethanolamine transport via ABC system (periplasm) | ATP [cytosol] + Sn-Glycero-3-phosphoethanolamine [periplasm] + H2O [cytosol] -> ADP [cytosol] + Sn-Glycero-3-phosphoethanolamine [cytosol] + H+ [cytosol] + Phosphate [cytosol] | several | - | (k141_12_1 and k141_95_20) or (k141_12_1 and k141_95_20 and k141_95_21) | -
Sn-glycerol-3-phosphoglycerol transport via ABC system (periplasm) | ATP [cytosol] + Glycerophosphoglycerol [periplasm] + H2O [cytosol] -> ADP [cytosol] + Glycerophosphoglycerol [cytosol] + H+ [cytosol] + Phosphate [cytosol] | several | - | (k141_12_1 and k141_95_20) or (k141_12_1 and k141_95_20 and k141_95_21) | -
Sn-glycerol-3-phosphoethanolamine transport via ABC system (periplasm) | ATP [cytosol] + Sn-Glycero-3-phospho-1-inositol [periplasm] + H2O [cytosol] -> ADP [cytosol] + Sn-Glycero-3-phospho-1-inositol [cytosol] + H+ [cytosol] + Phosphate [cytosol] | several | - | (k141_12_1 and k141_95_20) or (k141_12_1 and k141_95_20 and k141_95_21) | -
Sn-glycerol-3-phosphoserine transport via ABC system (periplasm) | ATP [cytosol] + Glycerophosphoserine [periplasm] + H2O [cytosol] -> ADP [cytosol] + Glycerophosphoserine [cytosol] + H+ [cytosol] + Phosphate [cytosol] | several | - | (k141_12_1 and k141_95_20) or (k141_12_1 and k141_95_20 and k141_95_21) | -
D-galactonate transport via proton symport (periplasm) | D-Galactonate [periplasm] + H+ [periplasm] -> D-Galactonate [cytosol] + H+ [cytosol] | several | - | k141_115_12 | -
D-galactarte transport via proton symport, reversible (periplasm) | D-Galactarate [periplasm] + H+ [periplasm] -> D-Galactarate [cytosol] + H+ [cytosol] | several | - | k141_115_12 | -
D-galactose transport via ABC system (periplasm) | ATP [cytosol] + D-Galactose [periplasm] + H2O [cytosol] -> ADP [cytosol] + D-Galactose [cytosol] + H+ [cytosol] + Phosphate [cytosol] | several | 3.6.3.17 | k141_6_10 | -
D-glucosamine transport via PEP:Pyr PTS (periplasm) | D-Glucosamine [periplasm] + Phosphoenolpyruvate [cytosol] -> D-Glucosamine 6-phosphate [cytosol] + Pyruvate [cytosol] | several | - | (k141_113_54 and k141_116_34 and k141_24_10 and k141_24_9) or (k141_113_53 and k141_113_54 and k141_116_34 and k141_24_10 and k141_24_9) | -
D-glucarate transport via proton symport, reversible (periplasm) | D-Glucarate [periplasm] + H+ [periplasm] -> D-Glucarate [cytosol] + H+ [cytosol] | several | - | k141_115_12 | -
D-glucuronate transport via proton symport, reversible (periplasm) | D-Glucuronate [periplasm] + H+ [periplasm] -> D-Glucuronate [cytosol] + H+ [cytosol] | several | - | k141_115_12 | -
D-glucose transport via ABC system (periplasm) | ATP [cytosol] + D-Glucose [periplasm] + H2O [cytosol] -> ADP [cytosol] + D-Glucose [cytosol] + H+ [cytosol] + Phosphate [cytosol] | several | 3.6.3.17 | k141_6_10 or (k141_12_1 and k141_95_20) | -
D-glucose transport via PEP:Pyr PTS (periplasm) | D-Glucose [periplasm] + Phosphoenolpyruvate [cytosol] -> D-Glucose 6-phosphate [cytosol] + Pyruvate [cytosol] | several | - | (k141_113_53 and k141_113_54) or (k141_113_54 and k141_176_54) or (k141_113_53 and k141_113_54 and k141_98_64) or (k141_113_53 and k141_113_54 and k141_9_5) or (k141_113_54 and k141_176_54 and k141_9_5) or (k141_113_53 and k141_113_54 and k141_176_54 and k141_98_64) or (k141_113_53 and k141_113_54 and k141_176_54 and k141_9_5) or (k141_113_54 and k141_116_34 and k141_24_10 and k141_24_9) or (k141_113_53 and k141_113_54 and k141_116_34 and k141_24_10 and k141_24_9) | -
L-glutamine transport via ABC system (periplasm) | ATP [cytosol] + L-Glutamine [periplasm] + H2O [cytosol] -> ADP [cytosol] + L-Glutamine [cytosol] + H+ [cytosol] + Phosphate [cytosol] | several | 3.6.3.21 | (k141_113_34 and k141_57_17) or (k141_113_34 and k141_56_27 and k141_57_17) or (k141_167_46 and k141_21_17 and k141_56_27) or (k141_167_46 and k141_56_27 and k141_57_17) | -
L-glutamate transport via ABC system (periplasm) | ATP [cytosol] + L-Glutamate [periplasm] + H2O [cytosol] -> ADP [cytosol] + L-Glutamate [cytosol] + H+ [cytosol] + Phosphate [cytosol] | several | 3.6.3.21 | (k141_113_34 and k141_21_16) or (k141_113_35 and k141_57_16) or (k141_21_16 and k141_21_18) or (k141_21_15 and k141_21_16 and k141_21_18) | -
L-glutamate transport via proton symport, reversible (periplasm) | L-Glutamate [periplasm] + H+ [periplasm] -> L-Glutamate [cytosol] + H+ [cytosol] | several | - | k141_21_17 or k141_3_6 | -
Na+/glutamate symport (periplasm) | L-Glutamate [periplasm] + Sodium [periplasm] -> L-Glutamate [cytosol] + Sodium [cytosol] | several | - | k141_21_17 | -
Glyceraldehyde facilitated diffusion (periplasm) | D-Glyceraldehyde [periplasm] <-> D-Glyceraldehyde [cytosol] | several | - | k141_158_4 | -
Sn-Glycerol 2-phosphate transport via ABC system (periplasm) | ATP [cytosol] + Glycerol 2-phosphate [periplasm] + H2O [cytosol] -> ADP [cytosol] + Glycerol 2-phosphate [cytosol] + H+ [cytosol] + Phosphate [cytosol] | several | - | k141_12_1 and k141_95_20 | -
Sn-Glycerol 3-phosphate transport via ABC system (periplasm) | ATP [cytosol] + Glycerol 3-phosphate [periplasm] + H2O [cytosol] -> ADP [cytosol] + Glycerol 3-phosphate [cytosol] + H+ [cytosol] + Phosphate [cytosol] | several | 3.6.3.20 | (k141_12_1 and k141_95_20) or (k141_12_1 and k141_95_20 and k141_95_21) | -
D-glycerate transport via proton symport, reversible (periplasm) | (R)-Glycerate [periplasm] + H+ [periplasm] -> (R)-Glycerate [cytosol] + H+ [cytosol] | several | - | k141_115_12 | -
Glycerol transport via channel (periplasm) | Glycerol [cytosol] <-> Glycerol [periplasm] | several | - | k141_158_4 (can also be spontaneous) | -
Guanine transport in via proton symport (periplasm) | Guanine [periplasm] + H+ [periplasm] -> Guanine [cytosol] + H+ [cytosol] | several | - | k141_152_11 or k141_25_75 | -
Guanine transport via diffusion (periplasm) | Guanine [periplasm] <-> Guanine [cytosol] | several | - | k141_152_11 or k141_25_75 | -
Bicarbonate transport (Na/HCO3 cotransport periplasme) | Bicarbonate [periplasm] + Sodium [periplasm] -> Bicarbonate [cytosol] + Sodium [cytosol] | several | - | k141_116_42 | -
H2O transport via diffusion (periplasm) | H2O [periplasm] <-> H2O [cytosol] | several | - | k141_168_82 (can also be spontaneous) | -
Mercury  Hg2  transport via diffusion  periplasm to cytoplasm | Mercury charged 2 [periplasm] -> Mercury charged 2 [cytosol] | several | - | - | -
L-histidine transport via ABC system (periplasm) | ATP [cytosol] + H2O [cytosol] + L-Histidine [periplasm] -> ADP [cytosol] + H+ [cytosol] + L-Histidine [cytosol] + Phosphate [cytosol] | several | 3.6.3.21 | k141_56_26 or (k141_113_35 and k141_57_16) or (k141_21_15 and k141_56_26) or (k141_118_4 and k141_118_5 and k141_118_6 and k141_118_7) | -
L-histidine reversible transport via proton symport (periplasm) | H+ [periplasm] + L-Histidine [periplasm] -> H+ [cytosol] + L-Histidine [cytosol] | several | - | k141_185_12 or k141_56_19 | -
Hypoxanthine transport in via proton symport (periplasm) | H+ [periplasm] + Hypoxanthine [periplasm] -> H+ [cytosol] + Hypoxanthine [cytosol] | several | - | k141_152_11 | -
Hypoxanthine transport (periplasm) | Hypoxanthine [periplasm] <-> Hypoxanthine [cytosol] | several | - | k141_152_11 | -
Isocitrate transport in via proton symport | H+ [periplasm] + Isocitrate [periplasm] -> H+ [cytosol] + Isocitrate [cytosol] | several | - | k141_67_36 | -
Inosine transport in via proton symport (periplasm) | H+ [periplasm] + Inosine [periplasm] -> H+ [cytosol] + Inosine [cytosol] | several | - | k141_115_32 | -
L-alanyl-L-glutamate transport in via proton symport (periplasm) | L-alanine-L-glutamate [periplasm] + H+ [periplasm] -> L-alanine-L-glutamate [cytosol] + H+ [cytosol] | several | - | k141_21_25 | -
Lactose transport via proton aniport (periplasm) | H+ [periplasm] + Lactose [cytosol] -> H+ [cytosol] + Lactose [periplasm] | several | - | k141_185_21 or k141_9_9 | -
L-lysine transport via ABC system (periplasm) | ATP [cytosol] + H2O [cytosol] + L-Lysine [periplasm] -> ADP [cytosol] + H+ [cytosol] + L-Lysine [cytosol] + Phosphate [cytosol] | several | 3.6.3.21 | k141_56_26 or (k141_113_34 and k141_57_17) or (k141_113_35 and k141_57_16) or (k141_21_15 and k141_56_26) or (k141_21_17 and k141_56_27) or (k141_113_35 and k141_167_46 and k141_56_27 and k141_96_25) | -

Subsystem: Transport, Inner Membrane